ASN transport in Acinetobacter baumannii strain 470.2673
Subsystem of iCN718 strain model 470.2673, a genome-scale metabolic model of Acinetobacter baumannii strain 470.2673. It holds 3 reactions.

1. L asparagine reversible transport via proton symport (ASNt2r)
   L-Asparagine [extracellular space] + H+ [extracellular space] -> L-Asparagine [cytosol] + H+ [cytosol]

2. L-asparagine transport via ABC system (ASNabc)
   L-Asparagine [extracellular space] + ATP C10H12N5O13P3 [cytosol] + H2O [cytosol] -> ADP C10H12N5O10P2 [cytosol] + L-Asparagine [cytosol] + H+ [cytosol] + Phosphate [cytosol]

3. L-asparagine transport in via sodium symport (ASNt4)
   L-Asparagine [extracellular space] + Sodium [extracellular space] -> L-Asparagine [cytosol] + Sodium [cytosol]